One subsystem of Path2Models BMID000000141983, a genome-scale metabolic model of Shewanella sp. (strain MR-7): 14 reactions and 20 genes.
The model assigns no subsystems; reactions are grouped by the KEGG pathway of their KEGG reaction, so a group may be only a fragment of its pathway. Arrows are two-way because the pipeline did not curate directions.

reaction | equation | compartment | EC | gene rule | PMID
UDP-N-acetylmuramoyl-L-alanyl-D-glutamyl-meso-2,6-diaminoheptanedioate:D-alanyl-D-alanine ligase(ADP-forming) | H(+) + UDP-N-acetylmuramoyl-L-alanyl-D-glutamyl-6-carboxy-L-lysyl-D-alanyl-D-alanine + ADP + phosphate <-> UDP-N-acetylmuramoyl-L-alanyl-D-gamma-glutamyl-meso-2,6-diaminoheptanedioate(4-) + ATP + D-alanyl-D-alanine | intracellular | 6.3.2.10, 6.3.2.15 | Shewmr7_0382 or MetaCyc_GHW6_401_MONOMER | -
D-alanine:D-alanine ligase (ADP-forming) | H(+) + D-alanyl-D-alanine + ADP + phosphate <-> 2 D-alanine zwitterion + ATP | intracellular | 6.3.2.4 | Shewmr7_2205 or MetaCyc_GHW6_2306_MONOMER | -
UDP-N-acetylmuramoyl-L-alanyl-D-glutamyl-L-lysine:alanyl-D-alanine ligase (ADP-forming) | H(+) + ADP + UDP-N-acetyl-alpha-D-muramoyl-L-alanyl-gamma-D-glutamyl-L-lysyl-D-alanyl-D-alanine + phosphate <-> ATP + D-alanyl-D-alanine + UDP-N-acetylmuramoyl-L-alanyl-D-gamma-glutamyl-L-lysine(3-) | intracellular | 6.3.2.10 | Shewmr7_0382 | -
UDP-N-acetylmuramoyl-L-alanyl-D-glutamate:(L)-meso-2,6-diaminoheptanedioate gamma-ligase (ADP-forming) | H(+) + UDP-N-acetylmuramoyl-L-alanyl-D-gamma-glutamyl-meso-2,6-diaminoheptanedioate(4-) + ADP + phosphate <-> ATP + meso-2,6-diaminopimelic acid dizwitterion + UDP-N-acetylmuramoyl-L-alanyl-D-glutamate(4-) | intracellular | 6.3.2.13 | Shewmr7_0381 or MetaCyc_GHW6_400_MONOMER | -
UDP-N-acetylmuramoyl-L-alanine:D-glutamate ligase(ADP-forming) | H(+) + ADP + phosphate + UDP-N-acetylmuramoyl-L-alanyl-D-glutamate(4-) <-> UDP-N-acetylmuramoyl-L-alaninate(3-) + ATP + D-glutamate | intracellular | 6.3.2.9 | Shewmr7_0384 or MetaCyc_GHW6_403_MONOMER | -
UDP-N-acetylmuramate:L-alanine ligase (ADP-forming) | H(+) + UDP-N-acetylmuramoyl-L-alaninate(3-) + ADP + phosphate <-> ATP + L-alanine zwitterion + UDP-N-acetyl-alpha-D-muramate | intracellular | 6.3.2.8 | Shewmr7_0387 or MetaCyc_GHW6_406_MONOMER | -
UDP-N-acetylmuramate:NADP+ oxidoreductase | H(+) + NADH(2-) + UDP-N-acetyl-3-O-(1-carboxylatovinyl)-alpha-D-glucosamine <-> UDP-N-acetyl-alpha-D-muramate + NAD(+) | intracellular | 1.1.1.158 | Shewmr7_0176 | -
UDP-N-acetylmuramate:NADP+ oxidoreductase | H(+) + UDP-N-acetyl-3-O-(1-carboxylatovinyl)-alpha-D-glucosamine + NADPH <-> NADP(+) + UDP-N-acetyl-alpha-D-muramate | intracellular | 1.1.1.158 | Shewmr7_0176 or MetaCyc_GHW6_187_MONOMER | -
undecaprenyl-diphosphate phosphohydrolase | H2O + Undecaprenyl diphosphate <-> H(+) + ditrans,octacis-undecaprenyl phosphate + phosphate | intracellular | 3.6.1.27 | Shewmr7_2982 or MetaCyc_GHW6_3100_MONOMER | -
UDPMurAc(oyl-L-Ala-D-gamma-Glu-L-Lys-D-Ala-D-Ala):undecaprenyl-phosphate phospho-N-acetylmuramoyl-pentapeptide-transferase | undecaprenyldiphosphonato-N-acetylmuramoyl-L-alanyl-D-gamma-glutamyl-L-lysyl-D-alanyl-D-alanine + UMP(2-) <-> UDP-N-acetyl-alpha-D-muramoyl-L-alanyl-gamma-D-glutamyl-L-lysyl-D-alanyl-D-alanine + ditrans,octacis-undecaprenyl phosphate | intracellular | 2.7.8.13 | Shewmr7_0383 | -
UDP-N-acetylmuramoyl-L-alanyl-gamma-D-glutamyl-meso-2,6-diaminopimeloyl-D-alanyl-D-alanine:undecaprenyl-phosphate phospho-N-acetylmuramoyl-pentapeptide-transferase | UDP-N-acetylmuramoyl-L-alanyl-D-glutamyl-6-carboxy-L-lysyl-D-alanyl-D-alanine + ditrans,octacis-undecaprenyl phosphate <-> N-acetylmuramoyl-L-alanyl-D-glutamyl-meso-2,6-diaminopimelyl-D-alanyl-D-alanine-diphosphoundecaprenol + UMP(2-) | intracellular | 2.7.8.13 | Shewmr7_0383 or MetaCyc_GHW6_402_MONOMER | -
UDP-N-acetyl-D-glucosamine:undecaprenyl-diphospho-N-acetylmuramoyl-L-alanyl-gamma-D-glutamyl-meso-2,6-diaminopimeloyl-D-alanyl-D-alanine 4-beta-N-acetylglucosaminlytransferase | H(+) + N-acetylmuramoyl-L-alanyl-D-glutamyl-meso-2,6-diaminopimelyl-D-alanyl-D-alanine-diphosphoundecaprenyl-N-acetylglucosamine + UDP <-> N-acetylmuramoyl-L-alanyl-D-glutamyl-meso-2,6-diaminopimelyl-D-alanyl-D-alanine-diphosphoundecaprenol + UDP-N-acetyl-alpha-D-glucosamine(2-) | intracellular | 2.4.1.227 | Shewmr7_0386 or MetaCyc_GHW6_405_MONOMER | -
Phosphoenolpyruvate:UDP-N-acetyl-D-glucosamine 1-carboxyvinyl-transferase | UDP-N-acetyl-alpha-D-glucosamine(2-) + phosphoenolpyruvate <-> UDP-N-acetyl-3-O-(1-carboxylatovinyl)-alpha-D-glucosamine + phosphate | intracellular | 2.5.1.7 | Shewmr7_3337 or MetaCyc_GHW6_3465_MONOMER | -
UDP-N-acetyl-D-glucosamine:N-acetyl-alpha-D-muramyl(oyl-L-Ala-gamma-D-Glu-L-Lys-D-Ala-D-Ala)-diphosphoundecaprenol 4-beta-N-acetylglucosaminlytransferase | H(+) + undecaprenyldiphosphonato-N-acetyl-(N-acetylglucosaminyl)muramoyl-L-alanyl-gamma-D-glutamyl-L-lysyl-D-alanyl-D-alanine + UDP <-> undecaprenyldiphosphonato-N-acetylmuramoyl-L-alanyl-D-gamma-glutamyl-L-lysyl-D-alanyl-D-alanine + UDP-N-acetyl-alpha-D-glucosamine(2-) | intracellular | 2.4.1.227 | Shewmr7_0386 or MetaCyc_GHW6_405_MONOMER | -

Subsystem: Peptidoglycan biosynthesis